One subsystem of PlantCoreMetabolism v2.0.0 (sshameer/Sorghum), a genome-scale metabolic model of an organism or community that the file does not name: 3 reactions.

reaction | equation | compartment | EC | gene rule | PMID
PSII-RXN:NIL | 2 PLASTOQUINONE [plastid] + 4 Photon [plastid] + 4 H+ [plastid] + 2 H2O [plastid] -> 2 PLASTOQUINOL_1 [plastid] + 4 H+ [thylakoid] + OXYGEN-MOLECULE [plastid] | several | 1.10.3.- | - | -
1.18.1.2-RXN:Ferredoxin--NADP(+) reductase | NADP + 2 Reduced_ferredoxins + H+ <-> NADPH + 2 Oxidized_ferredoxins | plastid | 1.18.1.2 | - | -
RXN-15479:NIL | Oxidized_ferredoxins + Photon + Plastocyanin_Reduced -> Reduced_ferredoxins + Oxidized_Plastocyanins | plastid | 1.97.1.12 | - | -

Subsystem: photosynthesislightreactions